Fatty acid synthesis in Helicobacter pylori Shi470
Subsystem of AGORA2 Helicobacter pylori Shi470, a genome-scale metabolic model of Helicobacter pylori Shi470, version 2.01. It holds 99 reactions and 6 genes.
Reactions are grouped by the subsystem they have in other AGORA2 strains.

1. 2-methylpropionyl-ACPmalonyl-[acyl-carrier-protein] C-acyltransferase (decarboxylating) (3OAS2M3), EC 2.3.1.41
   2-methylpropionyl-ACP,isobutyryl-ACP + H+ + Malonyl-[acyl-carrier protein] -> 4-methyl-3-oxo-pentanoyl-ACP + acyl carrier protein + CO2  (cytoplasm)
   Genes: HPSH_RS03900 and HPSH_RS00980

2. 4-methyl-3-oxo-pentanoyl-ACPNADP+ oxidoreductase (3OAR4M5), EC 1.1.1.100
   4-methyl-3-oxo-pentanoyl-ACP + H+ + NADPH <-> 4-methyl-3-hydroxy-pentanoyl-ACP + NADP+  (cytoplasm)
   Genes: HPSH_RS02140 or HPSH_RS03885

3. 3-methylbutanoyl-ACPmalonyl-[acyl-carrier-protein] C-acyltransferase (decarboxylating) (3OAS3M4), EC 2.3.1.41
   3-methylbutanoyl-ACP,isovaleryl-ACP + H+ + Malonyl-[acyl-carrier protein] -> 5-methyl-3-oxo-hexanoyl-ACP + acyl carrier protein + CO2  (cytoplasm)
   Genes: HPSH_RS00980 and HPSH_RS03900

4. 5-methyl-3-oxo-hexanoyl-ACPNADP+ oxidoreductase (3OAR5M6), EC 1.1.1.100
   5-methyl-3-oxo-hexanoyl-ACP + H+ + NADPH <-> 5-methyl-3-hydroxy-hexanoyl-ACP + NADP+  (cytoplasm)
   Genes: HPSH_RS03885 or HPSH_RS02140

5. 5-methyl-3-hydroxy-hexanoyl-ACP hydro-lyase (3HAD5M6), EC 4.2.1.59
   5-methyl-3-hydroxy-hexanoyl-ACP -> 5-methyl-trans-hex-2-enoyl-ACP + H2O  (cytoplasm)

6. 5-methyl-trans-hex-2-enoyl-ACPNAD+ oxidoreductase (A-specific) (EAR5M6x), EC 1.3.1.9
   5-methyl-trans-hex-2-enoyl-ACP + H+ + NADH -> 5-methyl-hexanoyl-ACP + NAD+  (cytoplasm)
   Genes: HPSH_RS00945

7. 5-methyl-hexanoyl-ACPmalonyl-[acyl-carrier-protein] C-acyltransferase (decarboxylating) (3OAS5M6), EC 2.3.1.41
   5-methyl-hexanoyl-ACP + H+ + Malonyl-[acyl-carrier protein] -> 7-methyl-3-oxo-octanoyl-ACP + acyl carrier protein + CO2  (cytoplasm)
   Genes: HPSH_RS03900 and HPSH_RS00980

8. 7-methyl-3-oxo-octanoyl-ACPNADP+ oxidoreductase (3OAR7M8), EC 1.1.1.100
   7-methyl-3-oxo-octanoyl-ACP + H+ + NADPH <-> 7-methyl-3-hydroxy-octanoyl-ACP + NADP+  (cytoplasm)
   Genes: HPSH_RS03885 or HPSH_RS02140

9. 7-methyl-3-hydroxy-octanoyl-ACP hydro-lyase (3HAD7M8), EC 4.2.1.59
   7-methyl-3-hydroxy-octanoyl-ACP -> 7-methyl-trans-oct-2-enoyl-ACP + H2O  (cytoplasm)

10. 7-methyl-trans-oct-2-enoyl-ACPNAD+ oxidoreductase (A-specific) (EAR7M8x), EC 1.3.1.9
   7-methyl-trans-oct-2-enoyl-ACP + H+ + NADH -> 7-methyl-octanoyl-ACP + NAD+  (cytoplasm)
   Genes: HPSH_RS00945

11. 7-methyl-octanoyl-ACPmalonyl-[acyl-carrier-protein] C-acyltransferase (decarboxylating) (3OAS7M8), EC 2.3.1.41
   7-methyl-octanoyl-ACP + H+ + Malonyl-[acyl-carrier protein] -> 9-methyl-3-oxo-decanoyl-ACP + acyl carrier protein + CO2  (cytoplasm)
   Genes: HPSH_RS00980 and HPSH_RS03900

12. 9-methyl-3-oxo-decanoyl-ACPNADP+ oxidoreductase (3OAR9M10), EC 1.1.1.100
   9-methyl-3-oxo-decanoyl-ACP + H+ + NADPH <-> 9-methyl-3-hydroxy-decanoyl-ACP + NADP+  (cytoplasm)
   Genes: HPSH_RS03885 or HPSH_RS02140

13. 9-methyl-3-hydroxy-decanoyl-ACP hydro-lyase (3HAD9M10), EC 4.2.1.59
   9-methyl-3-hydroxy-decanoyl-ACP -> 9-methyl-trans-dec-2-enoyl-ACP + H2O  (cytoplasm)

14. 9-methyl-trans-dec-2-enoyl-ACPNAD+ oxidoreductase (A-specific) (EAR9M10x), EC 1.3.1.9
   9-methyl-trans-dec-2-enoyl-ACP + H+ + NADH -> 9-methyl-decanoyl-ACP + NAD+  (cytoplasm)
   Genes: HPSH_RS00945

15. 9-methyl-decanoyl-ACPmalonyl-[acyl-carrier-protein] C-acyltransferase (decarboxylating) (3OAS9M10), EC 2.3.1.41
   9-methyl-decanoyl-ACP + H+ + Malonyl-[acyl-carrier protein] -> 11-methyl-3-oxo-dodecanoyl-ACP + acyl carrier protein + CO2  (cytoplasm)
   Genes: HPSH_RS03900 and HPSH_RS00980

16. 11-methyl-3-oxo-dodecanoyl-ACPNADP+ oxidoreductase (3OAR11M12), EC 1.1.1.100
   11-methyl-3-oxo-dodecanoyl-ACP + H+ + NADPH <-> 11-methyl-3-hydroxy-dodecanoyl-ACP + NADP+  (cytoplasm)
   Genes: HPSH_RS02140 or HPSH_RS03885

17. 11-methyl-3-hydroxy-dodecanoyl-ACP hydro-lyase (3HAD11M12), EC 4.2.1.59
   11-methyl-3-hydroxy-dodecanoyl-ACP -> 11-methyl-trans-dodec-2-enoyl-ACP + H2O  (cytoplasm)

18. 11-methyl-trans-dodec-2-enoyl-ACPNAD+ oxidoreductase (A-specific) (EAR11M12x), EC 1.3.1.9
   11-methyl-trans-dodec-2-enoyl-ACP + H+ + NADH -> 11-methyl-dodecanoyl-ACP + NAD+  (cytoplasm)
   Genes: HPSH_RS00945

19. 11-methyl-dodecanoyl-ACPmalonyl-[acyl-carrier-protein] C-acyltransferase (decarboxylating) (3OAS11M12), EC 2.3.1.41
   11-methyl-dodecanoyl-ACP + H+ + Malonyl-[acyl-carrier protein] -> 13-methyl-3-oxo-tetra-decanoyl-ACP + acyl carrier protein + CO2  (cytoplasm)
   Genes: HPSH_RS03900 and HPSH_RS00980

20. 13-methyl-3-oxo-tetra-decanoyl-ACPNADP+ oxidoreductase (3OAR13M14), EC 1.1.1.100
   13-methyl-3-oxo-tetra-decanoyl-ACP + H+ + NADPH <-> 13-methyl-3-hydroxy-tetra-decanoyl-ACP + NADP+  (cytoplasm)
   Genes: HPSH_RS03885 or HPSH_RS02140

21. 13-methyl-3-hydroxy-tetra-decanoyl-ACP hydro-lyase (3HAD13M14), EC 4.2.1.59
   13-methyl-3-hydroxy-tetra-decanoyl-ACP -> 13-methyl-trans-tetra-dec-2-enoyl-ACP + H2O  (cytoplasm)

22. 13-methyl-trans-tetra-dec-2-enoyl-ACPNAD+ oxidoreductase (A-specific) (EAR13M14x), EC 1.3.1.9
   13-methyl-trans-tetra-dec-2-enoyl-ACP + H+ + NADH -> 13-methyl-tetra-decanoyl-ACP + NAD+  (cytoplasm)
   Genes: HPSH_RS00945

23. 13-methyl-tetra-decanoyl-ACPmalonyl-[acyl-carrier-protein] C-acyltransferase (decarboxylating) (3OAS13M14), EC 2.3.1.41
   13-methyl-tetra-decanoyl-ACP + H+ + Malonyl-[acyl-carrier protein] -> 15-methyl-3-oxo-hexa-decanoyl-ACP + acyl carrier protein + CO2  (cytoplasm)
   Genes: HPSH_RS00980 and HPSH_RS03900

24. 15-methyl-3-oxo-hexa-decanoyl-ACPNADP+ oxidoreductase (3OAR15M16), EC 1.1.1.100
   15-methyl-3-oxo-hexa-decanoyl-ACP + H+ + NADPH <-> 15-methyl-3-hydroxy-hexa-decanoyl-ACP + NADP+  (cytoplasm)
   Genes: HPSH_RS02140 or HPSH_RS03885

25. 15-methyl-3-hydroxy-hexa-decanoyl-ACP hydro-lyase (3HAD15M16), EC 4.2.1.59
   15-methyl-3-hydroxy-hexa-decanoyl-ACP -> 15-methyl-trans-hexa-dec-2-enoyl-ACP + H2O  (cytoplasm)

26. 15-methyl-trans-hexa-dec-2-enoyl-ACPNAD+ oxidoreductase (A-specific) (EAR15M16x), EC 1.3.1.9
   15-methyl-trans-hexa-dec-2-enoyl-ACP + H+ + NADH -> 15-methyl-hexa-decanoyl-ACP + NAD+  (cytoplasm)
   Genes: HPSH_RS00945

27. 4-methyl-3-oxo-hexanoyl-ACPmalonyl-[acyl-carrier-protein] C-acyltransferase (decarboxylating) (3OAS4M3O6), EC 2.3.1.41
   2-methylbutanoyl-ACP,2-methylbutyryl-ACP + H+ + Malonyl-[acyl-carrier protein] -> 4-methyl-3-oxo-hexanoyl-ACP + acyl carrier protein + CO2  (cytoplasm)
   Genes: HPSH_RS03900 and HPSH_RS00980

28. 4-methyl-3-oxo-hexanoyl-ACPNADP+ oxidoreductase (3OAR4M6), EC 1.1.1.100
   4-methyl-3-oxo-hexanoyl-ACP + H+ + NADPH <-> 4-methyl-3-hydroxy-hexanoyl-ACP + NADP+  (cytoplasm)
   Genes: HPSH_RS02140 or HPSH_RS03885

29. 4-methyl-3-hydroxy-hexanoyl-ACP hydro-lyase (3HAD4M6), EC 4.2.1.59
   4-methyl-3-hydroxy-hexanoyl-ACP -> 4-methyl-trans-hex-2-enoyl-ACP + H2O  (cytoplasm)

30. 4-methyl-trans-hex-2-enoyl-ACPNAD+ oxidoreductase (A-specific) (EAR4M6x), EC 1.3.1.9
   4-methyl-trans-hex-2-enoyl-ACP + H+ + NADH -> 4-methyl-hexanoyl-ACP + NAD+  (cytoplasm)
   Genes: HPSH_RS00945

31. 4-methyl-hexanoyl-ACPmalonyl-[acyl-carrier-protein] C-acyltransferase (decarboxylating) (3OAS4M6), EC 2.3.1.41
   4-methyl-hexanoyl-ACP + H+ + Malonyl-[acyl-carrier protein] -> 6-methyl-3-oxo-octanoyl-ACP + acyl carrier protein + CO2  (cytoplasm)
   Genes: HPSH_RS03900 and HPSH_RS00980

32. 6-methyl-3-oxo-octanoyl-ACPNADP+ oxidoreductase (3OAR6M8), EC 1.1.1.100
   6-methyl-3-oxo-octanoyl-ACP + H+ + NADPH <-> 6-methyl-3-hydroxy-octanoyl-ACP + NADP+  (cytoplasm)
   Genes: HPSH_RS03885 or HPSH_RS02140

33. 6-methyl-3-hydroxy-octanoyl-ACP hydro-lyase (3HAD6M8), EC 4.2.1.59
   6-methyl-3-hydroxy-octanoyl-ACP -> 6-methyl-trans-oct-2-enoyl-ACP + H2O  (cytoplasm)

34. 6-methyl-trans-oct-2-enoyl-ACPNAD+ oxidoreductase (A-specific) (EAR6M8x), EC 1.3.1.9
   6-methyl-trans-oct-2-enoyl-ACP + H+ + NADH -> 6-methyl-octanoyl-ACP + NAD+  (cytoplasm)
   Genes: HPSH_RS00945

35. 6-methyl-octanoyl-ACPmalonyl-[acyl-carrier-protein] C-acyltransferase (decarboxylating) (3OAS6M8), EC 2.3.1.41
   6-methyl-octanoyl-ACP + H+ + Malonyl-[acyl-carrier protein] -> 8-methyl-3-oxo-decanoyl-ACP + acyl carrier protein + CO2  (cytoplasm)
   Genes: HPSH_RS00980 and HPSH_RS03900

36. 8-methyl-3-oxo-decanoyl-ACPNADP+ oxidoreductase (3OAR8M10), EC 1.1.1.100
   8-methyl-3-oxo-decanoyl-ACP + H+ + NADPH <-> 8-methyl-3-hydroxy-decanoyl-ACP + NADP+  (cytoplasm)
   Genes: HPSH_RS02140 or HPSH_RS03885

37. 8-methyl-3-hydroxy-decanoyl-ACP hydro-lyase (3HAD8M10), EC 4.2.1.59
   8-methyl-3-hydroxy-decanoyl-ACP -> 8-methyl-trans-dec-2-enoyl-ACP + H2O  (cytoplasm)

38. 8-methyl-trans-dec-2-enoyl-ACPNAD+ oxidoreductase (A-specific) (EAR8M10x), EC 1.3.1.9
   8-methyl-trans-dec-2-enoyl-ACP + H+ + NADH -> 8-methyl-decanoyl-ACP + NAD+  (cytoplasm)
   Genes: HPSH_RS00945

39. 8-methyl-decanoyl-ACPmalonyl-[acyl-carrier-protein] C-acyltransferase (decarboxylating) (3OAS8M10), EC 2.3.1.41
   8-methyl-decanoyl-ACP + H+ + Malonyl-[acyl-carrier protein] -> 10-methyl-3-oxo-dodecanoyl-ACP + acyl carrier protein + CO2  (cytoplasm)
   Genes: HPSH_RS00980 and HPSH_RS03900

40. 10-methyl-3-oxo-dodecanoyl-ACPNADP+ oxidoreductase (3OAR10M12), EC 1.1.1.100
   10-methyl-3-oxo-dodecanoyl-ACP + H+ + NADPH <-> 10-methyl-3-hydroxy-dodecanoyl-ACP + NADP+  (cytoplasm)
   Genes: HPSH_RS03885 or HPSH_RS02140

41. 10-methyl-3-hydroxy-dodecanoyl-ACP hydro-lyase (3HAD10M12), EC 4.2.1.59
   10-methyl-3-hydroxy-dodecanoyl-ACP -> 10-methyl-trans-dodec-2-enoyl-ACP + H2O  (cytoplasm)

42. 10-methyl-trans-dodec-2-enoyl-ACPNAD+ oxidoreductase (A-specific) (EAR10M12x), EC 1.3.1.9
   10-methyl-trans-dodec-2-enoyl-ACP + H+ + NADH -> 10-methyl-dodecanoyl-ACP + NAD+  (cytoplasm)
   Genes: HPSH_RS00945

43. 10-methyl-dodecanoyl-ACPmalonyl-[acyl-carrier-protein] C-acyltransferase (decarboxylating) (3OAS10M12), EC 2.3.1.41
   10-methyl-dodecanoyl-ACP + H+ + Malonyl-[acyl-carrier protein] -> 12-methyl-3-oxo-tetra-decanoyl-ACP + acyl carrier protein + CO2  (cytoplasm)
   Genes: HPSH_RS00980 and HPSH_RS03900

44. 12-methyl-3-oxo-tetra-decanoyl-ACPNADP+ oxidoreductase (3OAR12M14), EC 1.1.1.100
   12-methyl-3-oxo-tetra-decanoyl-ACP + H+ + NADPH <-> 12-methyl-3-hydroxy-tetra-decanoyl-ACP + NADP+  (cytoplasm)
   Genes: HPSH_RS02140 or HPSH_RS03885

45. 12-methyl-3-hydroxy-tetra-decanoyl-ACP hydro-lyase (3HAD12M14), EC 4.2.1.59
   12-methyl-3-hydroxy-tetra-decanoyl-ACP -> 12-methyl-trans-tetra-dec-2-enoyl-ACP + H2O  (cytoplasm)

46. 12-methyl-trans-tetra-dec-2-enoyl-ACPNAD+ oxidoreductase (A-specific) (EAR12M14x), EC 1.3.1.9
   12-methyl-trans-tetra-dec-2-enoyl-ACP + H+ + NADH -> 12-methyl-tetra-decanoyl-ACP + NAD+  (cytoplasm)
   Genes: HPSH_RS00945

47. 12-methyl-tetra-decanoyl-ACPmalonyl-[acyl-carrier-protein] C-acyltransferase (decarboxylating) (3OAS12M14), EC 2.3.1.41
   12-methyl-tetra-decanoyl-ACP + H+ + Malonyl-[acyl-carrier protein] -> 14-methyl-3-oxo-hexa-decanoyl-ACP + acyl carrier protein + CO2  (cytoplasm)
   Genes: HPSH_RS00980 and HPSH_RS03900

48. 14-methyl-3-oxo-hexa-decanoyl-ACPNADP+ oxidoreductase (3OAR14M16), EC 1.1.1.100
   14-methyl-3-oxo-hexa-decanoyl-ACP + H+ + NADPH <-> 14-methyl-3-hydroxy-hexa-decanoyl-ACP + NADP+  (cytoplasm)
   Genes: HPSH_RS02140 or HPSH_RS03885

49. 14-methyl-3-hydroxy-hexa-decanoyl-ACP hydro-lyase (3HAD14M16), EC 4.2.1.59
   14-methyl-3-hydroxy-hexa-decanoyl-ACP -> 14-methyl-trans-hexa-dec-2-enoyl-ACP + H2O  (cytoplasm)

50. 14-methyl-trans-hexa-dec-2-enoyl-ACPNAD+ oxidoreductase (A-specific) (EAR14M16x), EC 1.3.1.9
   14-methyl-trans-hexa-dec-2-enoyl-ACP + H+ + NADH -> 14-methyl-hexa-decanoyl-ACP + NAD+  (cytoplasm)
   Genes: HPSH_RS00945

51. 10-methyl-trans-undec-2-enoyl-ACPNAD+ oxidoreductase (A-specific) (EAR10M11x), EC 1.3.1.9
   10-methyl-trans-undec-2-enoyl-ACP + H+ + NADH -> 10-methyl-undecanoyl-ACP + NAD+  (cytoplasm)
   Genes: HPSH_RS00945

52. 10-methyl-undecanoyl-ACPmalonyl-[acyl-carrier-protein] C-acyltransferase (decarboxylating) (3OAS10M11), EC 2.3.1.41
   10-methyl-undecanoyl-ACP + H+ + Malonyl-[acyl-carrier protein] -> 12-methyl-3-oxo-tridecanoyl-ACP + acyl carrier protein + CO2  (cytoplasm)
   Genes: HPSH_RS00980 and HPSH_RS03900

53. 12-methyl-3-oxo-tridecanoyl-ACPNADP+ oxidoreductase (3OAR12M13), EC 1.1.1.100
   12-methyl-3-oxo-tridecanoyl-ACP + H+ + NADPH <-> 12-methyl-3-hydroxy-tridecanoyl-ACP + NADP+  (cytoplasm)
   Genes: HPSH_RS03885 or HPSH_RS02140

54. 12-methyl-trans-tridec-2-enoyl-ACPNAD+ oxidoreductase (A-specific) (EAR12M13x), EC 1.3.1.9
   12-methyl-trans-tridec-2-enoyl-ACP + H+ + NADH -> 12-methyl-tridecanoyl-ACP + NAD+  (cytoplasm)
   Genes: HPSH_RS00945

55. 12-methyl-tridecanoyl-ACPmalonyl-[acyl-carrier-protein] C-acyltransferase (decarboxylating) (3OAS12M13), EC 2.3.1.41
   12-methyl-tridecanoyl-ACP + H+ + Malonyl-[acyl-carrier protein] -> 14-methyl-3-oxo-pentadecanoyl-ACP + acyl carrier protein + CO2  (cytoplasm)
   Genes: HPSH_RS00980 and HPSH_RS03900

56. 14-methyl-3-oxo-pentadecanoyl-ACPNADP+ oxidoreductase (3OAR14M15), EC 1.1.1.100
   14-methyl-3-oxo-pentadecanoyl-ACP + H+ + NADPH <-> 14-methyl-3-hydroxy-pentadecanoyl-ACP + NADP+  (cytoplasm)
   Genes: HPSH_RS02140 or HPSH_RS03885

57. 14-methyl-trans-pentadec-2-enoyl-ACPNAD+ oxidoreductase (A-specific) (EAR14M15x), EC 1.3.1.9
   14-methyl-trans-pentadec-2-enoyl-ACP + H+ + NADH -> 14-methyl-pentadecanoyl-ACP + NAD+  (cytoplasm)
   Genes: HPSH_RS00945

58. 4-methyl-trans-pent-2-enoyl-ACPNAD+ oxidoreductase (A-specific) (EAR4M5x), EC 1.3.1.9
   4-methyl-trans-pent-2-enoyl-ACP + H+ + NADH -> 4-methyl-pentanoyl-ACP + NAD+  (cytoplasm)
   Genes: HPSH_RS00945

59. 4-methyl-pentanoyl-ACPmalonyl-[acyl-carrier-protein] C-acyltransferase (decarboxylating) (3OAS4M5), EC 2.3.1.41
   4-methyl-pentanoyl-ACP + H+ + Malonyl-[acyl-carrier protein] -> 6-methyl-3-oxo-heptanoyl-ACP + acyl carrier protein + CO2  (cytoplasm)
   Genes: HPSH_RS03900 and HPSH_RS00980

60. 6-methyl-3-oxo-heptanoyl-ACPNADP+ oxidoreductase (3OAR6M7), EC 1.1.1.100
   6-methyl-3-oxo-heptanoyl-ACP + H+ + NADPH <-> 6-methyl-3-hydroxy-heptanoyl-ACP + NADP+  (cytoplasm)
   Genes: HPSH_RS03885 or HPSH_RS02140

61. 6-methyl-trans-hept-2-enoyl-ACPNAD+ oxidoreductase (A-specific) (EAR6M7x), EC 1.3.1.9
   6-methyl-trans-hept-2-enoyl-ACP + H+ + NADH -> 6-methyl-heptanoyl-ACP + NAD+  (cytoplasm)
   Genes: HPSH_RS00945

62. 6-methyl-heptanoyl-ACPmalonyl-[acyl-carrier-protein] C-acyltransferase (decarboxylating) (3OAS6M7), EC 2.3.1.41
   6-methyl-heptanoyl-ACP + H+ + Malonyl-[acyl-carrier protein] -> 8-methyl-3-oxo-nonanoyl-ACP + acyl carrier protein + CO2  (cytoplasm)
   Genes: HPSH_RS00980 and HPSH_RS03900

63. 8-methyl-3-oxo-nonanoyl-ACPNADP+ oxidoreductase (3OAR8M9), EC 1.1.1.100
   8-methyl-3-oxo-nonanoyl-ACP + H+ + NADPH <-> 8-methyl-3-hydroxy-nonanoyl-ACP + NADP+  (cytoplasm)
   Genes: HPSH_RS03885 or HPSH_RS02140

64. 8-methyl-trans-non-2-enoyl-ACPNAD+ oxidoreductase (A-specific) (EAR8M9x), EC 1.3.1.9
   8-methyl-trans-non-2-enoyl-ACP + H+ + NADH -> 8-methyl-nonanoyl-ACP + NAD+  (cytoplasm)
   Genes: HPSH_RS00945

65. 8-methyl-nonanoyl-ACPmalonyl-[acyl-carrier-protein] C-acyltransferase (decarboxylating) (3OAS8M9), EC 2.3.1.41
   8-methyl-nonanoyl-ACP + H+ + Malonyl-[acyl-carrier protein] -> 10-methyl-3-oxo-undecanoyl-ACP + acyl carrier protein + CO2  (cytoplasm)
   Genes: HPSH_RS03900 and HPSH_RS00980

66. 10-methyl-3-oxo-undecanoyl-ACPNADP+ oxidoreductase (3OAR10M11), EC 1.1.1.100
   10-methyl-3-oxo-undecanoyl-ACP + H+ + NADPH <-> 10-methyl-3-hydroxy-undecanoyl-ACP + NADP+  (cytoplasm)
   Genes: HPSH_RS03885 or HPSH_RS02140

67. beta-ketoacyl-ACP synthase (KAS14), EC 2.3.1.41
   Acetyl-ACP + H+ + Malonyl-[acyl-carrier protein] -> acyl carrier protein + Acetoacetyl-ACP + CO2  (cytoplasm)
   Genes: HPSH_RS00980 and HPSH_RS03900

68. 3-oxoacyl-[acyl-carrier-protein] reductase (n-C4:0) (3OAR40), EC 1.1.1.100
   Acetoacetyl-ACP + H+ + NADPH <-> (3R)-3-Hydroxyacyl-[acyl-carrier protein] + NADP+  (cytoplasm)
   Genes: HPSH_RS02140 or HPSH_RS03885 or WP_001160837.1

69. 3-hydroxyacyl-[acyl-carrier-protein] dehydratase (n-C4:0) (3HAD40), EC 4.2.1.59
   (3R)-3-Hydroxyacyl-[acyl-carrier protein] -> But-2-enoyl-[acyl-carrier protein] + H2O  (cytoplasm)

70. enoyl-[acyl-carrier-protein] reductase (NADH) (n-C4:0) (EAR40x), EC 1.3.1.9
   But-2-enoyl-[acyl-carrier protein] + H+ + NADH -> Butyryl-ACP (n-C4:0ACP) + NAD+  (cytoplasm)
   Genes: HPSH_RS00945

71. 3-oxoacyl-[acyl-carrier-protein] synthase (n-C6:0) (3OAS60), EC 2.3.1.41
   Butyryl-ACP (n-C4:0ACP) + H+ + Malonyl-[acyl-carrier protein] -> 3-Oxohexanoyl-[acyl-carrier protein] + acyl carrier protein + CO2  (cytoplasm)
   Genes: HPSH_RS00980 and HPSH_RS03900

72. 3-oxoacyl-[acyl-carrier-protein] reductase (n-C6:0) (3OAR60), EC 1.1.1.100
   3-Oxohexanoyl-[acyl-carrier protein] + H+ + NADPH <-> (R)-3-Hydroxyhexanoyl-[acyl-carrier protein] + NADP+  (cytoplasm)
   Genes: HPSH_RS03885 or HPSH_RS02140 or WP_001160837.1

73. 3-hydroxyacyl-[acyl-carrier-protein] dehydratase (n-C6:0) (3HAD60), EC 4.2.1.59
   (R)-3-Hydroxyhexanoyl-[acyl-carrier protein] -> H2O + trans-Hex-2-enoyl-[acyl-carrier protein]  (cytoplasm)

74. enoyl-[acyl-carrier-protein] reductase (NADH) (n-C6:0) (EAR60x), EC 1.3.1.9
   H+ + NADH + trans-Hex-2-enoyl-[acyl-carrier protein] -> Hexanoyl-ACP (n-C6:0ACP) + NAD+  (cytoplasm)
   Genes: HPSH_RS00945

75. 3-oxoacyl-[acyl-carrier-protein] synthase (n-C8:0) (3OAS80), EC 2.3.1.41
   H+ + Hexanoyl-ACP (n-C6:0ACP) + Malonyl-[acyl-carrier protein] -> 3-Oxooctanoyl-[acyl-carrier protein] + acyl carrier protein + CO2  (cytoplasm)
   Genes: HPSH_RS00980 and HPSH_RS03900

76. 3-oxoacyl-[acyl-carrier-protein] reductase (n-C8:0) (3OAR80), EC 1.1.1.100
   3-Oxooctanoyl-[acyl-carrier protein] + H+ + NADPH <-> (R)-3-Hydroxyoctanoyl-[acyl-carrier protein] + NADP+  (cytoplasm)
   Genes: HPSH_RS03885 or HPSH_RS02140 or WP_001160837.1

77. 3-hydroxyacyl-[acyl-carrier-protein] dehydratase (n-C8:0) (3HAD80), EC 4.2.1.59
   (R)-3-Hydroxyoctanoyl-[acyl-carrier protein] -> H2O + trans-Oct-2-enoyl-[acyl-carrier protein]  (cytoplasm)

78. enoyl-[acyl-carrier-protein] reductase (NADH) (n-C8:0) (EAR80x), EC 1.3.1.9
   H+ + NADH + trans-Oct-2-enoyl-[acyl-carrier protein] -> NAD+ + Octanoyl-ACP (n-C8:0ACP)  (cytoplasm)
   Genes: HPSH_RS00945

79. 3-oxoacyl-[acyl-carrier-protein] synthase (n-C10:0) (3OAS100), EC 2.3.1.41
   H+ + Malonyl-[acyl-carrier protein] + Octanoyl-ACP (n-C8:0ACP) -> 3-Oxodecanoyl-[acyl-carrier protein] + acyl carrier protein + CO2  (cytoplasm)
   Genes: HPSH_RS00980 and HPSH_RS03900

80. 3-oxoacyl-[acyl-carrier-protein] reductase (n-C10:0) (3OAR100), EC 1.1.1.100
   3-Oxodecanoyl-[acyl-carrier protein] + H+ + NADPH <-> (R)-3-Hydroxydecanoyl-[acyl-carrier protein] + NADP+  (cytoplasm)
   Genes: HPSH_RS03885 or HPSH_RS02140 or WP_001160837.1

81. 3-hydroxyacyl-[acyl-carrier-protein] dehydratase (n-C10:0) (3HAD100), EC 4.2.1.59
   (R)-3-Hydroxydecanoyl-[acyl-carrier protein] -> H2O + trans-Dec-2-enoyl-[acyl-carrier protein]  (cytoplasm)

82. enoyl-[acyl-carrier-protein] reductase (NADH) (n-C10:0) (EAR100x), EC 1.3.1.9
   H+ + NADH + trans-Dec-2-enoyl-[acyl-carrier protein] -> Decanoyl-ACP (n-C10:0ACP) + NAD+  (cytoplasm)
   Genes: HPSH_RS00945

83. 3-oxoacyl-[acyl-carrier-protein] synthase (n-C12:0) (3OAS120), EC 2.3.1.41
   Decanoyl-ACP (n-C10:0ACP) + H+ + Malonyl-[acyl-carrier protein] -> 3-Oxododecanoyl-[acyl-carrier protein] + acyl carrier protein + CO2  (cytoplasm)
   Genes: HPSH_RS00980 and HPSH_RS03900

84. 3-oxoacyl-[acyl-carrier-protein] reductase (n-C12:0) (3OAR120), EC 1.1.1.100
   3-Oxododecanoyl-[acyl-carrier protein] + H+ + NADPH <-> (R)-3-Hydroxydodecanoyl-[acyl-carrier protein] + NADP+  (cytoplasm)
   Genes: HPSH_RS02140 or HPSH_RS03885 or WP_001160837.1

85. 3-hydroxyacyl-[acyl-carrier-protein] dehydratase (n-C12:0) (3HAD120), EC 4.2.1.59
   (R)-3-Hydroxydodecanoyl-[acyl-carrier protein] -> H2O + trans-Dodec-2-enoyl-[acyl-carrier protein]  (cytoplasm)

86. enoyl-[acyl-carrier-protein] reductase (NADH) (n-C12:0) (EAR120x), EC 1.3.1.9
   H+ + NADH + trans-Dodec-2-enoyl-[acyl-carrier protein] -> Dodecanoyl-ACP (n-C12:0ACP) + NAD+  (cytoplasm)
   Genes: HPSH_RS00945

87. 3-oxoacyl-[acyl-carrier-protein] synthase (n-C14:0) (3OAS140), EC 2.3.1.41
   Dodecanoyl-ACP (n-C12:0ACP) + H+ + Malonyl-[acyl-carrier protein] -> 3-Oxotetradecanoyl-[acyl-carrier protein] + acyl carrier protein + CO2  (cytoplasm)
   Genes: HPSH_RS00980 and HPSH_RS03900

88. 3-oxoacyl-[acyl-carrier-protein] reductase (n-C14:0) (3OAR140), EC 1.1.1.100
   3-Oxotetradecanoyl-[acyl-carrier protein] + H+ + NADPH <-> (R)-3-Hydroxytetradecanoyl-[acyl-carrier protein] + NADP+  (cytoplasm)
   Genes: HPSH_RS02140 or HPSH_RS03885 or WP_001160837.1

89. 3-hydroxyacyl-[acyl-carrier-protein] dehydratase (n-C14:0) (3HAD140), EC 4.2.1.59
   (R)-3-Hydroxytetradecanoyl-[acyl-carrier protein] -> H2O + trans-Tetradec-2-enoyl-[acyl-carrier protein]  (cytoplasm)

90. enoyl-[acyl-carrier-protein] reductase (NADH) (n-C14:0) (EAR140x), EC 1.3.1.9
   H+ + NADH + trans-Tetradec-2-enoyl-[acyl-carrier protein] -> Myristoyl-ACP (n-C14:0ACP) + NAD+  (cytoplasm)
   Genes: HPSH_RS00945

91. 3-oxoacyl-[acyl-carrier-protein] synthase (n-C16:0) (3OAS160), EC 2.3.1.41
   H+ + Malonyl-[acyl-carrier protein] + Myristoyl-ACP (n-C14:0ACP) -> 3-Oxohexadecanoyl-[acyl-carrier protein] + acyl carrier protein + CO2  (cytoplasm)
   Genes: HPSH_RS00980 and HPSH_RS03900

92. 3-oxoacyl-[acyl-carrier-protein] reductase (n-C16:0) (3OAR160), EC 1.1.1.100
   3-Oxohexadecanoyl-[acyl-carrier protein] + H+ + NADPH <-> R-3-hydroxypalmitoyl-[acyl-carrier protein] + NADP+  (cytoplasm)
   Genes: HPSH_RS02140 or HPSH_RS03885 or WP_001160837.1

93. 3-hydroxyacyl-[acyl-carrier-protein] dehydratase (n-C16:0) (3HAD160), EC 4.2.1.59
   R-3-hydroxypalmitoyl-[acyl-carrier protein] -> H2O + trans-Hexadec-2-enoyl-[acyl-carrier protein]  (cytoplasm)

94. enoyl-[acyl-carrier-protein] reductase (NADH) (n-C16:0) (EAR160x), EC 1.3.1.9
   H+ + NADH + trans-Hexadec-2-enoyl-[acyl-carrier protein] -> NAD+ + Palmitoyl-ACP (n-C16:0ACP)  (cytoplasm)
   Genes: HPSH_RS00945

95. 3-oxoacyl-[acyl-carrier-protein] synthase (n-C18:0) (3OAS180), EC 2.3.1.41
   H+ + Malonyl-[acyl-carrier protein] + Palmitoyl-ACP (n-C16:0ACP) -> 3-Oxooctadecanoyl-[acyl-carrier protein] + acyl carrier protein + CO2  (cytoplasm)
   Genes: HPSH_RS00980 and HPSH_RS03900

96. 3-oxoacyl-[acyl-carrier-protein] reductase (n-C18:0) (3OAR180), EC 1.1.1.100
   3-Oxooctadecanoyl-[acyl-carrier protein] + H+ + NADPH <-> (R)-3-Hydroxyoctadecanoyl-[acyl-carrier protein] + NADP+  (cytoplasm)
   Genes: HPSH_RS03885 or HPSH_RS02140

97. 3-hydroxyacyl-[acyl-carrier-protein] dehydratase (n-C18:0) (3HAD180), EC 4.2.1.59
   (R)-3-Hydroxyoctadecanoyl-[acyl-carrier protein] -> H2O + trans-octadec-2-enoyl-[acyl-carrier protein]  (cytoplasm)

98. enoyl-[acyl-carrier-protein] reductase (NADH) (n-C18:0) (EAR180x), EC 1.3.1.9
   H+ + NADH + trans-octadec-2-enoyl-[acyl-carrier protein] -> NAD+ + Octadecanoyl-ACP (n-C18:0ACP)  (cytoplasm)
   Genes: HPSH_RS00945

99. Fatty Acid Synthase Polyunsaturated Fatty Acid Biosynthesis (r1314), EC 2.3.1.85
   3-Oxostearoyl-ACP + H+ + NADPH -> 3-Hydroxystearoyl-ACP + NADP+  (cytoplasm)
   Genes: WP_001160837.1